Fatty acid elongation in Apilactobacillus kunkeei
Subsystem of Lactobacillus kunkeei strain LAko (Tjmoutinho/Lactobacillus), a genome-scale metabolic model of Apilactobacillus kunkeei. It holds 6 reactions and 1 gene.
The model file names no subsystems; reactions are grouped by the subsystem or pathway that their identifiers have in BiGG, VMH, KEGG or MetaCyc, so a group may be only a fragment of its pathway.

reaction | equation | compartment | EC | gene rule | PMID
rxn03248_c: Hexanoyl-CoA:acetyl-CoA C-acyltransferase | Acetyl-CoA + Hexanoyl-CoA <=> CoA + 3-Oxooctanoyl-CoA | cytosol | 2.3.1.16 | 148814_._8_._peg_._70 | -
rxn02680_c: Octanoyl-CoA:acetyl-CoA C-acyltransferase | Acetyl-CoA + Octanoyl-CoA <=> CoA + 3-Oxodecanoyl-CoA | cytosol | 2.3.1.16 | 148814_._8_._peg_._70 | -
rxn02804_c: myristoyl-CoA:acetylCoA C-myristoyltransferase | Acetyl-CoA + Myristoyl-CoA <=> CoA + 3-Oxopalmitoyl-CoA | cytosol | 2.3.1.155, 2.3.1.16 | 148814_._8_._peg_._70 | -
rxn03243_c: Decanoyl-CoA:acetyl-CoA C-acyltransferase | Acetyl-CoA + Decanoyl-CoA <=> CoA + 3-Oxododecanoyl-CoA | cytosol | 2.3.1.16 | 148814_._8_._peg_._70 | -
rxn00874_c: butanoyl-CoA:acetyl-CoA C-butanoyltransferase | Acetyl-CoA + Butyryl-CoA <=> CoA + 3-Oxohexanoyl-CoA | cytosol | 2.3.1.16, 2.3.1.9 | 148814_._8_._peg_._70 or 148814_._8_._peg_._70 | -
rxn06510_c: Lauroyl-CoA:acetyl-CoA C-acyltransferase | Acetyl-CoA + Lauroyl-CoA <=> CoA + 3-Oxotetradecanoyl-CoA | cytosol | 2.3.1.16 | 148814_._8_._peg_._70 | -